AGORA2 Enterococcus faecium E1634: Inositol phosphate metabolism
Organism: Enterococcus faecium E1634
3 reactions and 1 gene.

1. Myo-Inositol 1-Phosphatase (MI1PP), EC 3.1.3.25
   Water + 1D-myo-inositol 1-phosphate(2-) → myo-inositol + hydrogenphosphate  (cytosol)
   Genes: OIW_RS08815

2. Myo-Inositol 3-Phosphatase (MI3PP), EC 3.1.3.25
   Water + 1D-myo-inositol 3-phosphate(2-) → myo-inositol + hydrogenphosphate  (cytosol)
   Genes: OIW_RS08815

3. Myo-Inositol 4-Phosphatase (MI4PP), EC 3.1.3.25
   Water + 1D-myo-inositol 4-phosphate(2-) → myo-inositol + hydrogenphosphate  (cytosol)
   Genes: OIW_RS08815